One subsystem of EMBL GEMs Prevotella denticola F0289, a genome-scale metabolic model of Prevotella denticola F0289: 9 reactions and 9 genes.
The model file names no subsystems; reactions are grouped by the subsystem or pathway that their identifiers have in BiGG, VMH, KEGG or MetaCyc, so a group may be only a fragment of its pathway.

1. D-serine dehydrogenase
   NADP+ + D-Serine <-> 2-Aminomalonate semialdehyde + H+ + NADPH  (cytosol)
   Genes: WP_013671290.1

2. L-serine dehydrogenase, EC 1.1.1.276
   NADP+ + L-Serine <-> 2-Aminomalonate semialdehyde + H+ + NADPH  (cytosol)
   Genes: WP_013671290.1

3. Glycerate kinase, EC 2.7.1.31
   ATP + (R)-Glycerate -> D-Glycerate 2-phosphate + ADP + H+  (cytosol)
   Genes: WP_013671226.1

4. Phosphoglycerate dehydrogenase, EC 1.1.1.95
   3-Phospho-D-glycerate + NAD+ -> 3-Phosphohydroxypyruvate + H+ + NADH  (cytosol)
   Genes: WP_013672205.1

5. Phosphoserine transaminase, EC 2.6.1.52
   3-Phosphohydroxypyruvate + L-Glutamate -> 2-Oxoglutarate + O-Phospho-L-serine  (cytosol)
   Genes: WP_013672206.1

6. Phosphoserine phosphatase (L-serine), EC 3.1.3.3
   H2O + O-Phospho-L-serine -> Phosphate + L-Serine  (cytosol)
   Genes: ACZ5GZ_RS01765

7. Glycine hydroxymethyltransferase, reversible, EC 2.1.2.1
   L-Serine + 5,6,7,8-Tetrahydrofolate <-> Glycine + H2O + 5,10-Methylenetetrahydrofolate  (cytosol)
   Genes: WP_013671491.1

8. Glycine C-acetyltransferase, EC 2.3.1.37
   Acetyl-CoA + Glycine <-> L-2-Amino-3-oxobutanoate + CoA  (cytosol)
   Genes: kbl or WP_036857107.1

9. L-serine deaminase, EC 4.3.1.19
   L-Serine -> Ammonium + Pyruvate  (cytosol)
   Genes: WP_013671176.1

Subsystem: Glycine and Serine Metabolism